One subsystem of KBase model GCF_000224985.1, a genome-scale metabolic model of Ligilactobacillus ruminis ATCC 27782: 14 reactions and 11 genes.
The model file names no subsystems; reactions are grouped by the subsystem or pathway that their identifiers have in BiGG, VMH, KEGG or MetaCyc, so a group may be only a fragment of its pathway.

- H2O + L-Arginine → NH3 + Citrulline in the cytosol. L-Arginine iminohydrolase (EC 3.5.3.6), encoded by LRC_RS08915.
- 2-Oxoglutarate + N-Acetylornithine ⇌ L-Glutamate + 2-Acetamido-5-oxopentanoate in the cytosol. N2-Acetyl-L-ornithine:2-oxoglutarate aminotransferase (EC 2.6.1.11), encoded by LRC_RS08890 and LRC_RS09220.
- ATP + L-Glutamate ⇌ ADP + L-Glutamyl 5-phosphate in the cytosol. ATP:L-glutamate 5-phosphotransferase (EC 2.7.2.11), encoded by proB [LRC_RS01040].
- NADPH + H+ + L-Glutamyl 5-phosphate → NADP + Phosphate + L-Glutamate5-semialdehyde in the cytosol. L-glutamate-5-semialdehyde:NADP+ 5-oxidoreductase (phosphorylating) (EC 1.2.1.41), encoded by LRC_RS01045.
- L-Glutamate5-semialdehyde → H2O + H+ + 1-Pyrroline-5-carboxylate in the cytosol. L-glutamate 5-semialdehyde dehydratase (spontaneous), no gene assigned.
- NADP + L-Proline ⇌ NADPH + 2 H+ + 1-Pyrroline-5-carboxylate in the cytosol. L-Proline:NADP+ 5-oxidoreductase (EC 1.5.1.2), encoded by proC [LRC_RS02005].
- NAD + L-Proline ⇌ NADH + 2 H+ + 1-Pyrroline-5-carboxylate in the cytosol. L-Proline:NAD+ 5-oxidoreductase (EC 1.5.1.2), encoded by proC [LRC_RS02005].
- Acetyl-CoA + L-Glutamate → CoA + H+ + N-Acetyl-L-glutamate in the cytosol. Acetyl-CoA:L-glutamate N-acetyltransferase (EC 2.3.1.1), encoded by argJ [LRC_RS09230].
- L-Glutamate + N-Acetylornithine ⇌ Ornithine + N-Acetyl-L-glutamate in the cytosol. N2-Acetyl-L-ornithine:L-glutamate N-acetyltransferase (EC 2.3.1.35), encoded by argJ [LRC_RS09230].
- Ornithine + Carbamoylphosphate → Phosphate + H+ + Citrulline in the cytosol. Carbamoyl-phosphate:L-ornithine carbamoyltransferase (EC 2.1.3.3), encoded by argF [LRC_RS09215].
- Ornithine + H+ → CO2 + Putrescine in the cytosol. L-ornithine carboxy-lyase (putrescine-forming) (EC 4.1.1.17), no gene assigned.
- ATP + N-Acetyl-L-glutamate ⇌ ADP + n-acetylglutamyl-phosphate in the cytosol. ATP:N-acetyl-L-glutamate 5-phosphotransferase (EC 2.7.2.8), encoded by argB [LRC_RS09225].
- NADPH + H+ + n-acetylglutamyl-phosphate → NADP + Phosphate + 2-Acetamido-5-oxopentanoate in the cytosol. N-acetyl-L-glutamate-5-semialdehyde:NADP+ 5-oxidoreductase (phosphrylating) (EC 1.2.1.38), encoded by argC [LRC_RS09235].
- H2O + 4-Guanidinobutanamide → NH3 + 4-Guanidinobutanoate in the cytosol. 4-Guanidinobutanamide amidohydrolase (EC 3.5.1.4), encoded by LRC_RS08745.

Genes: proB, argJ, LRC_RS08915, LRC_RS08890, LRC_RS09220, LRC_RS08745, argB, proC, LRC_RS01045, argC, argF

Subsystem: Arginine and proline metabolism